SRR9206214.asm1 (Gibbons-Lab/2021_microbiome_course_data): Nucleotide Salvage Pathway
Organism: an organism or community that the file does not name
122 reactions and 62 genes.
The model file names no subsystems; reactions are grouped by the subsystem or pathway that their identifiers have in BiGG, VMH, KEGG or MetaCyc, so a group may be only a fragment of its pathway.

1. 3'-nucleotidase (UMP) (periplasm) (3NTD2pp), EC 3.1.3.6
   3 UMP + H2O => Phosphate + Uridine  (periplasm)
   Genes: k141_13_88

2. 3'-nucleotidase (CMP) (periplasm) (3NTD4pp), EC 3.1.3.6
   3 CMP + H2O => Cytidine + Phosphate  (periplasm)
   Genes: k141_13_88 or k141_26_10

3. 3'-nucleotidase (AMP) (periplasm) (3NTD7pp), EC 3.1.3.6
   3 AMP + H2O => Adenosine + Phosphate  (periplasm)
   Genes: k141_13_88 or k141_26_10

4. 3'-nucleotidase (GMP) (periplasm) (3NTD9pp), EC 3.1.3.6
   Guanosine 3 phosphate + H2O => Guanosine + Phosphate  (periplasm)
   Genes: k141_13_88

5. Adenylate kinase (ADK1), EC 2.7.4.3
   AMP + ATP <=> 2 ADP  (cytosol)
   Genes: k141_80_45

6. Adentylate kinase (GTP) (ADK3), EC 2.7.4.10, 2.7.4.4
   AMP + GTP <=> ADP + GDP  (cytosol)
   Genes: k141_80_45

7. Adenylate cyclase (ADNCYC), EC 4.6.1.1
   ATP => CAMP + Diphosphate  (cytosol)

8. 3',5'-cyclic-nucleotide phosphodiesterase (PDE1), EC 3.1.4.17, 3.1.4.53
   CAMP + H2O => AMP + H+  (cytosol)
   Genes: k141_33_89

9. ADPribose diphosphatase (ADPRDP), EC 3.6.1.13
   ADPribose + H2O => AMP + 2 H+ + Alpha-D-Ribose 5-phosphate  (cytosol)
   Genes: k141_22_51

10. AMP nucleosidase (AMPN), EC 3.2.2.4
   AMP + H2O => Adenine + Alpha-D-Ribose 5-phosphate  (cytosol)
   Genes: k141_46_350

11. Adenine phosphoribosyltransferase (ADPT), EC 2.4.2.7, 2.4.2.8
   Adenine + 5-Phospho-alpha-D-ribose 1-diphosphate => AMP + Diphosphate  (cytosol)
   Genes: k141_13_112 or k141_49_300 or k141_62_165 or k141_80_46

12. Purine-nucleoside phosphorylase (Adenosine) (PUNP1), EC 2.4.2.1
   Adenosine + Phosphate <=> Adenine + Alpha-D-Ribose 1-phosphate  (cytosol)
   Genes: k141_82_18 or k141_84_70

13. Purine-nucleoside phosphorylase (Deoxyadenosine) (PUNP2), EC 2.4.2.1
   Deoxyadenosine + Phosphate <=> 2-Deoxy-D-ribose 1-phosphate + Adenine  (cytosol)
   Genes: k141_82_18 or k141_84_70

14. Deoxyuridine phosphorylase (DURIPP), EC 2.4.2.1, 2.4.2.2, 2.4.2.3, 2.4.2.4
   Deoxyuridine + Phosphate <=> 2-Deoxy-D-ribose 1-phosphate + Uracil  (cytosol)
   Genes: k141_82_18 or k141_84_70

15. Purine-nucleoside phosphorylase (Deoxyguanosine) (PUNP4), EC 2.4.2.1, 2.4.2.4
   Deoxyguanosine + Phosphate <=> 2-Deoxy-D-ribose 1-phosphate + Guanine  (cytosol)
   Genes: k141_82_18 or k141_84_70

16. Purine-nucleoside phosphorylase (Deoxyinosine) (PUNP6), EC 2.4.2.1, 2.4.2.4
   Deoxyinosine + Phosphate <=> 2-Deoxy-D-ribose 1-phosphate + Hypoxanthine  (cytosol)
   Genes: k141_82_18 or k141_84_70

17. Thymidine phosphorylase (TMDPP), EC 2.4.2.2, 2.4.2.4
   Phosphate + Thymidine <=> 2-Deoxy-D-ribose 1-phosphate + Thymine  (cytosol)
   Genes: k141_82_18

18. Hypoxanthine phosphoribosyltransferase (Hypoxanthine) (HXPRT), EC 2.4.2.8
   Hypoxanthine + 5-Phospho-alpha-D-ribose 1-diphosphate => IMP + Diphosphate  (cytosol)
   Genes: k141_80_46

19. 5'-nucleotidase (IMP) (NTD11), EC 3.1.3.5, 3.1.3.99
   H2O + IMP => Inosine + Phosphate  (cytosol)
   Genes: k141_26_10

20. Purine-nucleoside phosphorylase (Inosine) (PUNP5), EC 2.4.2.1, 2.4.2.15
   Inosine + Phosphate <=> Hypoxanthine + Alpha-D-Ribose 1-phosphate  (cytosol)
   Genes: k141_82_18 or k141_84_70

21. Purine-nucleoside phosphorylase (Guanosine) (PUNP3), EC 2.4.2.1, 2.4.2.15
   Guanosine + Phosphate <=> Guanine + Alpha-D-Ribose 1-phosphate  (cytosol)
   Genes: k141_82_18 or k141_84_70

22. Guanine deaminase (GUAD), EC 3.5.4.3
   Guanine + H2O + H+ => Ammonium + Xanthine  (cytosol)
   Genes: k141_62_211

23. Purine-nucleoside phosphorylase (Xanthosine) (PUNP7), EC 2.4.2.-, 2.4.2.1
   Phosphate + Xanthosine <=> Alpha-D-Ribose 1-phosphate + Xanthine  (cytosol)
   Genes: k141_82_18

24. Xanthine phosphoribosyltransferase (XPPT), EC 2.4.2.22, 2.4.2.8
   5-Phospho-alpha-D-ribose 1-diphosphate + Xanthine => Diphosphate + Xanthosine 5'-phosphate  (cytosol)
   Genes: k141_62_165 or k141_80_46

25. 5'-nucleotidase (XMP) (NTD10), EC 3.1.3.5
   H2O + Xanthosine 5'-phosphate => Phosphate + Xanthosine  (cytosol)
   Genes: k141_26_10 or k141_62_135

26. Guanine phosphoribosyltransferase (GUAPRT), EC 2.4.2.22, 2.4.2.7, 2.4.2.8
   Guanine + 5-Phospho-alpha-D-ribose 1-diphosphate => GMP + Diphosphate  (cytosol)
   Genes: k141_13_112 or k141_49_300 or k141_80_46

27. Guanylate kinase (GMP:ATP) (GK1), EC 2.7.4.8
   ATP + GMP <=> ADP + GDP  (cytosol)
   Genes: k141_48_18

28. 5'-nucleotidase (GMP) (NTD9), EC 3.1.3.5
   GMP + H2O => Guanosine + Phosphate  (cytosol)
   Genes: k141_26_10 or k141_62_135

29. Dihydrouracil dehydrogenase (NAD) (DURADx), EC 1.3.1.1
   5,6-dihydrouracil + Nicotinamide adenine dinucleotide <=> H+ + Nicotinamide adenine dinucleotide - reduced + Uracil  (cytosol)
   Genes: k141_89_45

30. Uracil phosphoribosyltransferase (UPPRT), EC 2.4.2.9
   5-Phospho-alpha-D-ribose 1-diphosphate + Uracil => Diphosphate + UMP  (cytosol)
   Genes: k141_22_79

31. 5'-nucleotidase (UMP) (NTD2), EC 3.1.3.5
   H2O + UMP => Phosphate + Uridine  (cytosol)
   Genes: k141_26_10 or k141_62_135

32. Uridine kinase  ATPUridine (URIK1), EC 2.7.1.213, 2.7.1.48
   ATP + Uridine => ADP + H+ + UMP  (cytosol)
   Genes: k141_47_47 or k141_84_301

33. UMP kinase (UMPK), EC 2.7.4.14, 2.7.4.22, 2.7.4.4
   ATP + UMP <=> ADP + UDP  (cytosol)
   Genes: k141_37_26 or k141_56_28 or k141_89_47 or (k141_37_26 and k141_56_28)

34. Uridine kinase (GTP:Uridine) (URIK2), EC 2.7.1.48
   GTP + Uridine => GDP + H+ + UMP  (cytosol)
   Genes: k141_47_47 or k141_84_301

35. Ap4A synthetase (AP4AS), EC 2.7.7
   2 ATP + H+ => P1,P4-Bis(5'-adenosyl) tetraphosphate + Diphosphate  (cytosol)
   Genes: k141_24_112 or k141_37_80

36. Ap4A hydrolase (AP4AH), EC 3.6.1.41
   P1,P4-Bis(5'-adenosyl) tetraphosphate + H2O => 2 ADP + 2 H+  (cytosol)

37. ATP amine hydrolysis (spontaneous) (ATPHs), EC 3.5.4.17, 3.5.4.18
   ATP + H2O + H+ => ITP + Ammonium  (cytosol)
   Genes: none (spontaneous)

38. Adentylate kinase (ITP) (ADK4)
   AMP + ITP <=> ADP + IDP  (cytosol)
   Genes: k141_80_45

39. Nucleoside-triphosphatase (ITP) (NTP10), EC 3.6.1.5
   H2O + ITP => H+ + IDP + Phosphate  (cytosol)
   Genes: k141_56_25

40. Nucleoside triphosphate pyrophosphorylase (itp) (NTPP9), EC 3.6.1.-, 3.6.1.8, 3.6.1.9
   H2O + ITP => H+ + IMP + Diphosphate  (cytosol)
   Genes: k141_49_180 or k141_80_88

41. Cytosine deaminase (CSND), EC 3.5.4.1
   Cytosine + H2O + H+ => Ammonium + Uracil  (cytosol)
   Genes: k141_56_37

42. Cytidylate kinase (CMP) (CYTK1), EC 2.7.4.14, 2.7.4.25
   ATP + CMP <=> ADP + CDP  (cytosol)
   Genes: k141_37_26 or k141_89_47

43. Nucleoside-diphosphate kinase (ATP:CDP) (NDPK3), EC 2.7.4.6
   ATP + CDP <=> ADP + CTP  (cytosol)
   Genes: k141_26_87 or k141_80_45

44. Nucleoside-triphosphatase (CTP) (NTP5), EC 3.6.1.15, 3.6.1.5
   CTP + H2O => CDP + H+ + Phosphate  (cytosol)
   Genes: k141_56_25

45. Pyruvate kinase(4) (PYK4), EC 2.7.1.40
   CDP + H+ + Phosphoenolpyruvate => CTP + Pyruvate  (cytosol)
   Genes: k141_22_21

46. Nucleoside triphosphate pyrophosphorylase (ctp) (NTPP4), EC 3.6.1.65, 3.6.1.8, 3.6.1.9
   CTP + H2O => CMP + H+ + Diphosphate  (cytosol)
   Genes: k141_26_38 or k141_80_88

47. Ribonucleoside triphosphate reductase  CTP (RNTR3), EC 1.17.4.2
   CTP + Reduced thioredoxin => DCTP + H2O + Oxidized thioredoxin  (cytosol)
   Genes: k141_48_42 or k141_56_42

48. DCTP deaminase (DCTPD), EC 3.5.4.13
   DCTP + H2O + H+ => DUTP + Ammonium  (cytosol)
   Genes: k141_59_29

49. DUTP diphosphatase (DUTPDP), EC 3.6.1.-, 3.6.1.23, 3.6.1.9
   DUTP + H2O => DUMP + H+ + Diphosphate  (cytosol)
   Genes: k141_49_498 or k141_80_88

50. 5'-nucleotidase (dUMP) (NTD1), EC 3.1.3.5, 3.1.3.89
   DUMP + H2O => Deoxyuridine + Phosphate  (cytosol)
   Genes: k141_26_10 or k141_62_135

51. Deoxyuridine kinase (ATP:Deoxyuridine) (DURIK1), EC 2.7.1.145, 2.7.1.21
   ATP + Deoxyuridine => ADP + DUMP + H+  (cytosol)
   Genes: k141_56_2

52. Thymidylate synthase (TMDS), EC 2.1.1.45
   DUMP + 5,10-Methylenetetrahydrofolate => 7,8-Dihydrofolate + DTMP  (cytosol)
   Genes: k141_37_12

53. DTMP kinase (DTMPK), EC 2.7.4.12, 2.7.4.13, 2.7.4.9
   ATP + DTMP <=> ADP + DTDP  (cytosol)

54. Nucleoside-diphosphate kinase (ATP:dTDP) (NDPK4), EC 2.7.4.6
   ATP + DTDP <=> ADP + DTTP  (cytosol)
   Genes: k141_26_87 or k141_80_45

55. Nucleoside triphosphate pyrophosphorylase (dttp) (NTPP7), EC 3.6.1.19, 3.6.1.9
   DTTP + H2O => DTMP + H+ + Diphosphate  (cytosol)
   Genes: k141_29_16 or k141_80_88

56. 5'-nucleotidase (dTMP) (NTD5), EC 3.1.3.35, 3.1.3.5, 3.1.3.89
   DTMP + H2O => Phosphate + Thymidine  (cytosol)
   Genes: k141_26_10 or k141_62_135

57. Thymidine kinase (ATP:thymidine) (TMDK1), EC 2.7.1.145, 2.7.1.21
   ATP + Thymidine => ADP + DTMP + H+  (cytosol)
   Genes: k141_56_2

58. Uridylate kinase (dUMP) (URIDK2r), EC 2.7.4.13, 2.7.4.4, 2.7.4.9
   ATP + DUMP <=> ADP + DUDP  (cytosol)
   Genes: k141_37_26 or k141_56_28

59. Nucleoside-diphosphate kinase (ATP:dUDP) (NDPK6), EC 2.7.4.6
   ATP + DUDP <=> ADP + DUTP  (cytosol)
   Genes: k141_26_87 or k141_80_45

60. Nucleoside-diphosphate kinase (ATP:dCDP) (NDPK7), EC 2.7.4.6
   ATP + DCDP <=> ADP + DCTP  (cytosol)
   Genes: k141_26_87 or k141_80_45

61. Nucleoside triphosphate pyrophosphorylase (dctp) (NTPP3), EC 3.6.1.12, 3.6.1.65, 3.6.1.9
   DCTP + H2O => DCMP + H+ + Diphosphate  (cytosol)
   Genes: k141_26_38 or k141_80_88

62. Cytidylate kinase (dCMP) (CYTK2), EC 2.7.4.13, 2.7.4.14, 2.7.4.25
   ATP + DCMP <=> ADP + DCDP  (cytosol)
   Genes: k141_37_26

63. 5'-nucleotidase (dCMP) (NTD3), EC 3.1.3.5, 3.1.3.89
   DCMP + H2O => Deoxycytidine + Phosphate  (cytosol)
   Genes: k141_26_10 or k141_62_135

64. Deoxycytidine deaminase (DCYTD), EC 3.5.4.5
   Deoxycytidine + H2O + H+ => Deoxyuridine + Ammonium  (cytosol)
   Genes: k141_36_10 or k141_59_29

65. Ribonucleoside-triphosphate reductase (CTP) (flavodoxin) (RNTR3c)
   CTP + Flavodoxin (reduced) - obsolete => DCTP + Flavodoxin (oxidized) - obsolete + H2O  (cytosol)
   Genes: (k141_19_38 and k141_48_42) or (k141_48_42 and k141_62_216) or (k141_19_38 and k141_48_41 and k141_48_42) or (k141_48_41 and k141_48_42 and k141_62_216)

66. Ribonucleoside-diphosphate reductase (CDP) (RNDR3), EC 1.17.4.1
   CDP + Reduced thioredoxin => DCDP + H2O + Oxidized thioredoxin  (cytosol)
   Genes: k141_11_12 or k141_56_42 or k141_56_95 or k141_57_62 or k141_87_18

67. Diguanylate cyclase (DGUNC)
   2 GTP => Cyclic diguanosine monophosphate + 2 Diphosphate  (cytosol)
   Genes: k141_13_178 or k141_19_46 or k141_45_36 or k141_60_64 or k141_60_8

68. GTP diphosphohydrolase (GTPH1), EC 3.6.1.5
   GTP + 2 H2O => GMP + 2 H+ + 2 Phosphate  (cytosol)
   Genes: k141_26_15

69. GTP amine hydrolysis (spontaneous) (GTPHs)
   GTP + H2O + H+ => Ammonium + XTP  (cytosol)
   Genes: none (spontaneous)

70. Nucleoside triphosphate pyrophosphorylase (xtp) (NTPP11), EC 3.6.1.-, 3.6.1.66
   H2O + XTP => H+ + Diphosphate + Xanthosine 5'-phosphate  (cytosol)
   Genes: k141_49_180 or k141_80_88

71. Guanylate cyclase (GUACYC), EC 4.6.1.1, 4.6.1.2
   GTP => 3',5'-Cyclic GMP + Diphosphate  (cytosol)
   Genes: k141_19_46

72. 3',5'-cyclic-nucleotide phosphodiesterase (PDE4), EC 3.1.4.17, 3.1.4.35
   3',5'-Cyclic GMP + H2O => GMP + H+  (cytosol)
   Genes: k141_33_89

73. Linear diguanylate phosphodiesterase (LDGUNPD)
   5-Phosphoguanylyl(3->5)guanosine + H2O => 2 GMP + H+  (cytosol)

74. Nucleoside-diphosphate kinase (ATP:GDP) (NDPK1), EC 2.7.4.6
   ATP + GDP <=> ADP + GTP  (cytosol)
   Genes: k141_26_87 or k141_80_45

75. Nucleoside-diphosphate kinase (ATP:UDP) (NDPK2), EC 2.7.4.6
   ATP + UDP <=> ADP + UTP  (cytosol)
   Genes: k141_26_87 or k141_80_45

76. Nucleoside triphosphate pyrophosphorylase (utp) (NTPP8), EC 3.6.1.8, 3.6.1.9
   H2O + UTP => H+ + Diphosphate + UMP  (cytosol)
   Genes: k141_29_16 or k141_80_88

77. Ribonucleoside triphosphate reductase  UTP (RNTR4), EC 1.17.4.2
   Reduced thioredoxin + UTP => DUTP + H2O + Oxidized thioredoxin  (cytosol)
   Genes: k141_48_42 or k141_56_42

78. Ribonucleoside-triphosphate reductase (UTP) (flavodoxin) (RNTR4c)
   Flavodoxin (reduced) - obsolete + UTP => DUTP + Flavodoxin (oxidized) - obsolete + H2O  (cytosol)
   Genes: (k141_19_38 and k141_48_42) or (k141_48_42 and k141_62_216) or (k141_19_38 and k141_48_41 and k141_48_42) or (k141_48_41 and k141_48_42 and k141_62_216)

79. Nicotinate-nucleotide adenylyltransferase (NNATr), EC 2.7.7.1, 2.7.7.18
   ATP + H+ + Nicotinate D-ribonucleotide <=> Deamino-NAD+ + Diphosphate  (cytosol)
   Genes: k141_48_17

80. 5'-nucleotidase (XMP) (NTD10pp), EC 3.1.3.5
   H2O + Xanthosine 5'-phosphate => Phosphate + Xanthosine  (periplasm)
   Genes: k141_34_7

81. 5'-nucleotidase (IMP) (NTD11pp), EC 3.1.3.5, 3.1.3.99
   H2O + IMP => Inosine + Phosphate  (periplasm)
   Genes: k141_34_7

82. 5'-nucleotidase (dIMP) (periplasm) (NTD12pp)
   DIMP C10H12N4O7P + H2O => Deoxyinosine + Phosphate  (periplasm)
   Genes: k141_34_7

83. 5'-nucleotidase (dUMP) (NTD1pp), EC 3.1.3.5, 3.1.3.89
   DUMP + H2O => Deoxyuridine + Phosphate  (periplasm)
   Genes: k141_34_7

84. 5'-nucleotidase (UMP) (NTD2pp), EC 3.1.3.5
   H2O + UMP => Phosphate + Uridine  (periplasm)
   Genes: k141_13_88 or k141_34_7

85. 5'-nucleotidase (dCMP) (NTD3pp), EC 3.1.3.5, 3.1.3.89
   DCMP + H2O => Deoxycytidine + Phosphate  (periplasm)
   Genes: k141_34_7

86. 5'-nucleotidase (CMP) (NTD4), EC 3.1.3.5, 3.1.3.91
   CMP + H2O => Cytidine + Phosphate  (cytosol)
   Genes: k141_26_10 or k141_62_135

87. Cytidine deaminase (CYTD), EC 3.5.4.5
   Cytidine + H2O + H+ => Ammonium + Uridine  (cytosol)
   Genes: k141_36_10

88. ATP:cytidine 5'-phosphotransferase (CYTDK1), EC 2.7.1.213, 2.7.1.48
   ATP + Cytidine => ADP + CMP + H+  (cytosol)
   Genes: k141_47_47 or k141_84_301

89. Cytidine kinase (GTP) (CYTDK2), EC 2.7.1.213, 2.7.1.48
   Cytidine + GTP => CMP + GDP + H+  (cytosol)
   Genes: k141_47_47 or k141_84_301

90. 5'-nucleotidase (dTMP) (NTD5pp), EC 3.1.3.35, 3.1.3.5, 3.1.3.89
   DTMP + H2O => Phosphate + Thymidine  (periplasm)
   Genes: k141_34_7

91. 5'-nucleotidase (dAMP) (NTD6pp), EC 3.1.3.5, 3.1.3.89
   DAMP + H2O => Deoxyadenosine + Phosphate  (periplasm)
   Genes: k141_34_7

92. 5'-nucleotidase (AMP) (NTD7), EC 3.1.3.5
   AMP + H2O => Adenosine + Phosphate  (cytosol)
   Genes: k141_26_10 or k141_62_135

93. Adenosine deaminase (ADA), EC 3.5.4.4
   Adenosine + H2O + H+ => Inosine + Ammonium  (cytosol)
   Genes: k141_56_37

94. Adenosine kinase (ADNK1), EC 2.7.1.20, 2.7.1.74
   Adenosine + ATP => ADP + AMP + H+  (cytosol)
   Genes: k141_22_70 or k141_80_45

95. 5'-nucleotidase (dGMP) (NTD8pp), EC 3.1.3.5, 3.1.3.89
   DGMP + H2O => Deoxyguanosine + Phosphate  (periplasm)
   Genes: k141_34_7

96. Nucleoside-triphosphatase (GTP) (NTP3), EC 3.6.1.15, 3.6.1.5, 3.6.5.1, 3.6.5.2, 3.6.5.3, 3.6.5.4, 3.6.5.5, 3.6.5.6
   GTP + H2O => GDP + H+ + Phosphate  (cytosol)
   Genes: k141_17_1 or k141_49_433 or k141_56_18 or k141_56_25 or k141_88_40 or (k141_49_180 and k141_56_74 and k141_88_28 and k141_88_40)

97. Nucleoside triphosphate pyrophosphorylase (gtp) (NTPP2), EC 3.6.1.-, 3.6.1.8, 3.6.1.9
   GTP + H2O => GMP + H+ + Diphosphate  (cytosol)
   Genes: k141_22_51 or k141_80_88

98. Nucleoside triphosphate pyrophosphorylase (atp) (NTPP6), EC 3.6.1.8, 3.6.1.9
   ATP + H2O => AMP + H+ + Diphosphate  (cytosol)
   Genes: k141_80_88

99. Nucleoside triphosphate tripolyhydrolase (NTPTP2)
   GTP + H2O => Guanosine + Inorganic triphosphate  (cytosol)
   Genes: k141_49_497

100. Pyruvate kinase(2) (PYK2), EC 2.7.1.40
   H+ + Phosphoenolpyruvate + UDP => Pyruvate + UTP  (cytosol)
   Genes: k141_22_21

101. Pyruvate kinase(3) (PYK3), EC 2.7.1.40
   GDP + H+ + Phosphoenolpyruvate => GTP + Pyruvate  (cytosol)
   Genes: k141_22_21

102. Ribonucleoside-diphosphate reductase (ADP) (RNDR1), EC 1.17.4.1
   ADP + Reduced thioredoxin => DADP + H2O + Oxidized thioredoxin  (cytosol)
   Genes: k141_11_12 or k141_56_42 or k141_56_95 or k141_57_62 or k141_87_18

103. Deoxyadenylate kinase (DADK), EC 2.7.4.11, 2.7.4.13, 2.7.4.3
   ATP + DAMP <=> ADP + DADP  (cytosol)
   Genes: k141_80_45

104. Nucleoside-diphosphate kinase (ATP:dADP) (NDPK8), EC 2.7.4.6
   ATP + DADP <=> ADP + DATP  (cytosol)
   Genes: k141_26_87 or k141_80_45

105. DATP amine hydrolysis (spontaneous) (DATPHs)
   DATP + H2O + H+ => DITP(4-) + Ammonium  (cytosol)
   Genes: none (spontaneous)

106. Nucleoside-triphosphatase (dITP) (NTP11)
   DITP(4-) + H2O => DIDP; 2'-deoxyinosine-5'-diphosphate(3-) + H+ + Phosphate  (cytosol)
   Genes: k141_49_180

107. Nucleoside triphosphate pyrophosphorylase (ditp) (NTPP10), EC 3.6.1.-, 3.6.1.66
   DITP(4-) + H2O => DIMP C10H12N4O7P + H+ + Diphosphate  (cytosol)
   Genes: k141_49_180 or k141_80_88

108. 5'-nucleotidase (dIMP) (NTD12)
   DIMP C10H12N4O7P + H2O => Deoxyinosine + Phosphate  (cytosol)
   Genes: k141_26_10

109. Nucleoside triphosphate pyrophosphorylase (datp) (NTPP5), EC 3.6.1.19, 3.6.1.9
   DATP + H2O => DAMP + H+ + Diphosphate  (cytosol)
   Genes: k141_80_88

110. 5'-nucleotidase (dAMP) (NTD6), EC 3.1.3.5, 3.1.3.89
   DAMP + H2O => Deoxyadenosine + Phosphate  (cytosol)
   Genes: k141_26_10 or k141_34_7 or k141_62_135

111. Deoxyadenosine deaminase (DADA), EC 3.5.4.4
   Deoxyadenosine + H2O + H+ => Deoxyinosine + Ammonium  (cytosol)
   Genes: k141_56_37

112. Ribonucleoside-diphosphate reductase (GDP) (RNDR2), EC 1.17.4.1
   GDP + Reduced thioredoxin => DGDP + H2O + Oxidized thioredoxin  (cytosol)
   Genes: k141_11_12 or k141_56_42 or k141_56_95 or k141_57_62 or k141_87_18

113. Deoxyguanylate kinase (dGMP:ATP) (DGK1), EC 2.7.4.12, 2.7.4.13, 2.7.4.8
   ATP + DGMP <=> ADP + DGDP  (cytosol)
   Genes: k141_48_18

114. Nucleoside-diphosphate kinase (ATP:dGDP) (NDPK5), EC 2.7.4.6
   ATP + DGDP <=> ADP + DGTP  (cytosol)
   Genes: k141_26_87 or k141_80_45

115. Nucleoside triphosphate pyrophosphorylase (dgtp) (NTPP1), EC 3.6.1.-, 3.6.1.19, 3.6.1.9
   DGTP + H2O => DGMP + H+ + Diphosphate  (cytosol)
   Genes: k141_22_51 or k141_80_88

116. 5'-nucleotidase (dGMP) (NTD8), EC 3.1.3.5, 3.1.3.89
   DGMP + H2O => Deoxyguanosine + Phosphate  (cytosol)
   Genes: k141_26_10 or k141_62_135

117. Nucleoside triphosphate tripolyhydrolase (NTPTP1), EC 3.1.5.1
   DGTP + H2O => Deoxyguanosine + Inorganic triphosphate  (cytosol)
   Genes: k141_49_497

118. Ribonucleoside-diphosphate reductase (UDP) (RNDR4), EC 1.17.4.1
   Reduced thioredoxin + UDP => DUDP + H2O + Oxidized thioredoxin  (cytosol)
   Genes: k141_11_12 or k141_56_42 or k141_56_95 or k141_57_62 or k141_87_18

119. Ribonucleoside triphosphate reductase  ATP (RNTR1), EC 1.17.4.2
   ATP + Reduced thioredoxin => DATP + H2O + Oxidized thioredoxin  (cytosol)
   Genes: k141_48_42 or k141_56_42

120. Ribonucleoside-triphosphate reductase (ATP) (flavodoxin) (RNTR1c)
   ATP + Flavodoxin (reduced) - obsolete => DATP + Flavodoxin (oxidized) - obsolete + H2O  (cytosol)
   Genes: (k141_19_38 and k141_48_42) or (k141_48_42 and k141_62_216) or (k141_19_38 and k141_48_41 and k141_48_42) or (k141_48_41 and k141_48_42 and k141_62_216)

121. Ribonucleoside triphosphate reductase  GTP (RNTR2), EC 1.17.4.2
   GTP + Reduced thioredoxin => DGTP + H2O + Oxidized thioredoxin  (cytosol)
   Genes: k141_48_42 or k141_56_42

122. Ribonucleoside-triphosphate reductase (GTP) (flavodoxin) (RNTR2c)
   Flavodoxin (reduced) - obsolete + GTP => DGTP + Flavodoxin (oxidized) - obsolete + H2O  (cytosol)
   Genes: (k141_19_38 and k141_48_42) or (k141_48_42 and k141_62_216) or (k141_19_38 and k141_48_41 and k141_48_42) or (k141_48_41 and k141_48_42 and k141_62_216)